A KEGG organism pathway
Organism: Xanthomonas citri pv. citri MN10 (Prokaryotes > Bacteria > other Gammaproteobacteria > Xanthomonas)
Derived from the reference map by orthology, which does not show that the pathway is active here.

Reaction sequence 1:
1) Pyruvate => (S)-2-Acetolactate. (S)-2-Acetolactate + CO2 <=> 2 Pyruvate (R00226, EC 2.2.1.6). Catalysed by acetolactate synthase I/II/III large subunit: J162_03617; acetolactate synthase II small subunit: J162_03618.
2) (S)-2-Acetolactate <=> 3-Hydroxy-3-methyl-2-oxobutanoic acid (R05071, EC 1.1.1.86). Catalysed by ketol-acid reductoisomerase: J162_03616.
3) 3-Hydroxy-3-methyl-2-oxobutanoic acid => (R)-2,3-Dihydroxy-3-methylbutanoate. (R)-2,3-Dihydroxy-3-methylbutanoate + NADP+ <=> 3-Hydroxy-3-methyl-2-oxobutanoic acid + NADPH + H+ (R04440, EC 1.1.1.86). Catalysed by ketol-acid reductoisomerase: J162_03616.
* Alternative to steps 2-3: (S)-2-Acetolactate => (R)-2,3-Dihydroxy-3-methylbutanoate. (R)-2,3-Dihydroxy-3-methylbutanoate + NADP+ <=> (S)-2-Acetolactate + NADPH + H+ (R04439, EC 1.1.1.86). Catalysed by ketol-acid reductoisomerase: J162_03616.
4) (R)-2,3-Dihydroxy-3-methylbutanoate => 3-Methyl-2-oxobutanoic acid. (R)-2,3-Dihydroxy-3-methylbutanoate <=> 3-Methyl-2-oxobutanoic acid + H2O (R04441, EC 4.2.1.9). Catalysed by dihydroxy-acid dehydratase: J162_00462.
5) 3-Methyl-2-oxobutanoic acid <=> L-Valine. L-Valine + 2-Oxoglutarate <=> 3-Methyl-2-oxobutanoic acid + L-Glutamate (R01214, EC 2.6.1.42). Catalysed by branched-chain amino acid aminotransferase: J162_01049.
6) New starting compound: 2-Oxobutanoate => (S)-2-Aceto-2-hydroxybutanoate. Pyruvate + 2-Oxobutanoate <=> (S)-2-Aceto-2-hydroxybutanoate + CO2 (R08648, EC 2.2.1.6). Catalysed by acetolactate synthase I/II/III large subunit: J162_03617; acetolactate synthase II small subunit: J162_03618.
7) (S)-2-Aceto-2-hydroxybutanoate <=> (R)-3-Hydroxy-3-methyl-2-oxopentanoate (R05069, EC 1.1.1.86). Catalysed by ketol-acid reductoisomerase: J162_03616.
8) (R)-3-Hydroxy-3-methyl-2-oxopentanoate => (R)-2,3-Dihydroxy-3-methylpentanoate. (R)-2,3-Dihydroxy-3-methylpentanoate + NADP+ <=> (R)-3-Hydroxy-3-methyl-2-oxopentanoate + NADPH + H+ (R05068, EC 1.1.1.86). Catalysed by ketol-acid reductoisomerase: J162_03616.
9) (R)-2,3-Dihydroxy-3-methylpentanoate => (S)-3-Methyl-2-oxopentanoic acid. (R)-2,3-Dihydroxy-3-methylpentanoate <=> (S)-3-Methyl-2-oxopentanoic acid + H2O (R05070, EC 4.2.1.9). Catalysed by dihydroxy-acid dehydratase: J162_00462.
10) (S)-3-Methyl-2-oxopentanoic acid <=> L-Isoleucine. L-Isoleucine + 2-Oxoglutarate <=> (S)-3-Methyl-2-oxopentanoic acid + L-Glutamate (R02199, EC 2.6.1.42). Catalysed by branched-chain amino acid aminotransferase: J162_01049.

Reaction sequence 2:
1) L-Aspartate => 4-Phospho-L-aspartate. ATP + L-Aspartate <=> ADP + 4-Phospho-L-aspartate (R00480, EC 2.7.2.4). Catalysed by bifunctional aspartokinase / homoserine dehydrogenase 1: J162_01964; bifunctional diaminopimelate decarboxylase / aspartate kinase: J162_03074.
2) 4-Phospho-L-aspartate => L-Aspartate 4-semialdehyde. L-Aspartate 4-semialdehyde + Orthophosphate + NADP+ <=> 4-Phospho-L-aspartate + NADPH + H+ (R02291, EC 1.2.1.11). Catalysed by aspartate-semialdehyde dehydrogenase: J162_02891.
3) L-Aspartate 4-semialdehyde => (2S,4S)-4-Hydroxy-2,3,4,5-tetrahydrodipicolinate. L-Aspartate 4-semialdehyde + Pyruvate <=> (2S,4S)-4-Hydroxy-2,3,4,5-tetrahydrodipicolinate + H2O (R10147, EC 4.3.3.7). Catalysed by 4-hydroxy-tetrahydrodipicolinate synthase: J162_01902.
4) (2S,4S)-4-Hydroxy-2,3,4,5-tetrahydrodipicolinate => 2,3,4,5-Tetrahydrodipicolinate. 2,3,4,5-Tetrahydrodipicolinate + NAD+ + H2O <=> (2S,4S)-4-Hydroxy-2,3,4,5-tetrahydrodipicolinate + NADH + H+ (R04198, EC 1.17.1.8). Catalysed by 4-hydroxy-tetrahydrodipicolinate reductase: J162_02004. Alternatively: 2,3,4,5-Tetrahydrodipicolinate + NADP+ + H2O <=> (2S,4S)-4-Hydroxy-2,3,4,5-tetrahydrodipicolinate + NADPH + H+ (R04199, EC 1.17.1.8). Catalysed by 4-hydroxy-tetrahydrodipicolinate reductase: J162_02004.
5) 2,3,4,5-Tetrahydrodipicolinate => N-Succinyl-2-L-amino-6-oxoheptanedioate. Succinyl-CoA + 2,3,4,5-Tetrahydrodipicolinate + H2O <=> CoA + N-Succinyl-2-L-amino-6-oxoheptanedioate (R04365, EC 2.3.1.117). Catalysed by 2,3,4,5-tetrahydropyridine-2,6-dicarboxylate N-succinyltransferase: J162_01573.
6) N-Succinyl-2-L-amino-6-oxoheptanedioate => N-Succinyl-LL-2,6-diaminoheptanedioate. N-Succinyl-LL-2,6-diaminoheptanedioate + 2-Oxoglutarate <=> N-Succinyl-2-L-amino-6-oxoheptanedioate + L-Glutamate (R04475, EC 2.6.1.17). Catalysed by acetylornithine/N-succinyldiaminopimelate aminotransferase: J162_03593.
7) N-Succinyl-LL-2,6-diaminoheptanedioate => LL-2,6-Diaminoheptanedioate. N-Succinyl-LL-2,6-diaminoheptanedioate + H2O <=> Succinate + LL-2,6-Diaminoheptanedioate (R02734, EC 3.5.1.18). Catalysed by succinyl-diaminopimelate desuccinylase: J162_01575.
8) LL-2,6-Diaminoheptanedioate <=> meso-2,6-Diaminoheptanedioate (R02735, EC 5.1.1.7). Catalysed by diaminopimelate epimerase: J162_00751.
9) meso-2,6-Diaminoheptanedioate => L-Lysine. meso-2,6-Diaminoheptanedioate <=> L-Lysine + CO2 (R00451, EC 4.1.1.20). Catalysed by diaminopimelate decarboxylase: J162_03342; bifunctional diaminopimelate decarboxylase / aspartate kinase: J162_03074.

Reaction sequence 3:
1) 5-Phospho-alpha-D-ribose 1-diphosphate => 1-(5-Phospho-D-ribosyl)-ATP. 1-(5-Phospho-D-ribosyl)-ATP + Diphosphate <=> ATP + 5-Phospho-alpha-D-ribose 1-diphosphate (R01071, EC 2.4.2.17). Catalysed by ATP phosphoribosyltransferase: J162_01972.
2) 1-(5-Phospho-D-ribosyl)-ATP => Phosphoribosyl-AMP. 1-(5-Phospho-D-ribosyl)-ATP + H2O <=> Phosphoribosyl-AMP + Diphosphate (R04035, EC 3.6.1.31). Catalysed by phosphoribosyl-AMP cyclohydrolase / phosphoribosyl-ATP pyrophosphohydrolase: J162_01979.
3) Phosphoribosyl-AMP => 5-(5-Phospho-D-ribosylaminoformimino)-1-(5-phosphoribosyl)-imidazole-4-carboxamide. Phosphoribosyl-AMP + H2O <=> 5-(5-Phospho-D-ribosylaminoformimino)-1-(5-phosphoribosyl)-imidazole-4-carboxamide (R04037, EC 3.5.4.19). Catalysed by phosphoribosyl-AMP cyclohydrolase / phosphoribosyl-ATP pyrophosphohydrolase: J162_01979.
4) 5-(5-Phospho-D-ribosylaminoformimino)-1-(5-phosphoribosyl)-imidazole-4-carboxamide <=> N-(5'-Phospho-D-1'-ribulosylformimino)-5-amino-1-(5''-phospho-D-ribosyl)-4-imidazolecarboxamide (R04640, EC 5.3.1.16). Catalysed by phosphoribosylformimino-5-aminoimidazole carboxamide ribotide isomerase: J162_01977.
5) N-(5'-Phospho-D-1'-ribulosylformimino)-5-amino-1-(5''-phospho-D-ribosyl)-4-imidazolecarboxamide => D-erythro-1-(Imidazol-4-yl)glycerol 3-phosphate. N-(5'-Phospho-D-1'-ribulosylformimino)-5-amino-1-(5''-phospho-D-ribosyl)-4-imidazolecarboxamide + L-Glutamine <=> D-erythro-1-(Imidazol-4-yl)glycerol 3-phosphate + 1-(5'-Phosphoribosyl)-5-amino-4-imidazolecarboxamide + L-Glutamate (R04558, EC 4.3.2.10). Catalysed by imidazole glycerol-phosphate synthase subunit HisF: J162_01978; imidazole glycerol-phosphate synthase subunit HisH: J162_01976.
6) D-erythro-1-(Imidazol-4-yl)glycerol 3-phosphate => 3-(Imidazol-4-yl)-2-oxopropyl phosphate. D-erythro-1-(Imidazol-4-yl)glycerol 3-phosphate <=> 3-(Imidazol-4-yl)-2-oxopropyl phosphate + H2O (R03457, EC 4.2.1.19). Catalysed by imidazoleglycerol-phosphate dehydratase / histidinol-phosphatase: J162_01975.
7) 3-(Imidazol-4-yl)-2-oxopropyl phosphate => L-Histidinol phosphate. L-Histidinol phosphate + 2-Oxoglutarate <=> 3-(Imidazol-4-yl)-2-oxopropyl phosphate + L-Glutamate (R03243, EC 2.6.1.9). Catalysed by histidinol-phosphate aminotransferase: J162_01776, J162_01974, J162_03587.
8) L-Histidinol phosphate => L-Histidinol. L-Histidinol phosphate + H2O <=> L-Histidinol + Orthophosphate (R03013, EC 3.1.3.15). Catalysed by imidazoleglycerol-phosphate dehydratase / histidinol-phosphatase: J162_01975.
9) L-Histidinol => L-Histidinal. L-Histidinol + NAD+ <=> L-Histidinal + NADH + H+ (R03012, EC 1.1.1.23). Catalysed by histidinol dehydrogenase: J162_01973.
10) L-Histidinal => L-Histidine. L-Histidinal + H2O + NAD+ <=> L-Histidine + NADH + H+ (R01163, EC 1.1.1.23). Catalysed by histidinol dehydrogenase: J162_01973.

Reaction sequence 4:
1) L-Glutamate => N-Acetyl-L-glutamate. Acetyl-CoA + L-Glutamate <=> CoA + N-Acetyl-L-glutamate (R00259, EC 2.3.1.1). Catalysed by bifunctional N-acetylglutamate synthase/kinase: J162_02510.
2) N-Acetyl-L-glutamate => N-Acetyl-L-glutamate 5-phosphate. ATP + N-Acetyl-L-glutamate <=> ADP + N-Acetyl-L-glutamate 5-phosphate (R02649, EC 2.7.2.8). Catalysed by bifunctional N-acetylglutamate synthase/kinase: J162_02510.
3) N-Acetyl-L-glutamate 5-phosphate => N-Acetyl-L-glutamate 5-semialdehyde. N-Acetyl-L-glutamate 5-semialdehyde + Orthophosphate + NADP+ <=> N-Acetyl-L-glutamate 5-phosphate + NADPH + H+ (R03443, EC 1.2.1.38). Catalysed by N-acetyl-gamma-glutamyl-phosphate reductase: J162_02508.
4) N-Acetyl-L-glutamate 5-semialdehyde => N-Acetylornithine. N-Acetylornithine + 2-Oxoglutarate <=> N-Acetyl-L-glutamate 5-semialdehyde + L-Glutamate (R02283, EC 2.6.1.11). Catalysed by acetylornithine/N-succinyldiaminopimelate aminotransferase: J162_03593.
5) N-Acetylornithine + Carbamoyl phosphate => N-Acetyl-L-citrulline. Carbamoyl phosphate + N-Acetylornithine <=> Orthophosphate + N-Acetyl-L-citrulline (R07245, EC 2.1.3.9). Catalysed by N-acetylornithine carbamoyltransferase: J162_02514.
6) N-Acetyl-L-citrulline => L-Citrulline. N-Acetyl-L-citrulline + H2O <=> Acetate + L-Citrulline (R09107, EC 3.5.1.16). Catalysed by acetylornithine deacetylase: J162_02511.
7) L-Citrulline + L-Aspartate => N-(L-Arginino)succinate. ATP + L-Citrulline + L-Aspartate <=> AMP + Diphosphate + N-(L-Arginino)succinate (R01954, EC 6.3.4.5). Catalysed by argininosuccinate synthase: J162_02513.
8) N-(L-Arginino)succinate => L-Arginine + Fumarate. N-(L-Arginino)succinate <=> Fumarate + L-Arginine (R01086, EC 4.3.2.1). Catalysed by argininosuccinate lyase: J162_02507.

Reaction sequence 5:
1) Phosphoenolpyruvate + D-Erythrose 4-phosphate => 2-Dehydro-3-deoxy-D-arabino-heptonate 7-phosphate. Phosphoenolpyruvate + D-Erythrose 4-phosphate + H2O <=> 2-Dehydro-3-deoxy-D-arabino-heptonate 7-phosphate + Orthophosphate (R01826, EC 2.5.1.54). Catalysed by 3-deoxy-7-phosphoheptulonate synthase: J162_00663, J162_01123.
2) 2-Dehydro-3-deoxy-D-arabino-heptonate 7-phosphate => 3-Dehydroquinate. 2-Dehydro-3-deoxy-D-arabino-heptonate 7-phosphate <=> 3-Dehydroquinate + Orthophosphate (R03083, EC 4.2.3.4). Catalysed by 3-dehydroquinate synthase: J162_03176.
3) 3-Dehydroquinate => 3-Dehydroshikimate. 3-Dehydroquinate <=> 3-Dehydroshikimate + H2O (R03084, EC 4.2.1.10). Catalysed by 3-dehydroquinate dehydratase I: J162_04338; 3-dehydroquinate dehydratase II: J162_00650.
4) 3-Dehydroshikimate => Shikimate. Shikimate + NADP+ <=> 3-Dehydroshikimate + NADPH + H+ (R02413, EC 1.1.1.25). Catalysed by shikimate dehydrogenase: J162_04166.
5) Shikimate => Shikimate 3-phosphate. ATP + Shikimate <=> ADP + Shikimate 3-phosphate (R02412, EC 2.7.1.71). Catalysed by shikimate kinase: J162_03175.
6) Shikimate 3-phosphate => 5-O-(1-Carboxyvinyl)-3-phosphoshikimate. Phosphoenolpyruvate + Shikimate 3-phosphate <=> Orthophosphate + 5-O-(1-Carboxyvinyl)-3-phosphoshikimate (R03460, EC 2.5.1.19). Catalysed by 3-phosphoshikimate 1-carboxyvinyltransferase: J162_01799.
7) 5-O-(1-Carboxyvinyl)-3-phosphoshikimate => Chorismate. 5-O-(1-Carboxyvinyl)-3-phosphoshikimate <=> Chorismate + Orthophosphate (R01714, EC 4.2.3.5). Catalysed by chorismate synthase: J162_02893.

Reaction sequence 6:
1) Chorismate => Anthranilate. Chorismate + Ammonia <=> Anthranilate + Pyruvate + H2O (R00985, EC 4.1.3.27). Catalysed by anthranilate synthase component I: J162_00595; anthranilate synthase component II: J162_00597. Alternatively: Chorismate + L-Glutamine <=> Anthranilate + Pyruvate + L-Glutamate (R00986, EC 4.1.3.27). Catalysed by anthranilate synthase component I: J162_00595; anthranilate synthase component II: J162_00597.
2) Anthranilate => N-(5-Phospho-D-ribosyl)anthranilate. N-(5-Phospho-D-ribosyl)anthranilate + Diphosphate <=> Anthranilate + 5-Phospho-alpha-D-ribose 1-diphosphate (R01073, EC 2.4.2.18). Catalysed by anthranilate phosphoribosyltransferase: J162_00599.
3) N-(5-Phospho-D-ribosyl)anthranilate <=> 1-(2-Carboxyphenylamino)-1-deoxy-D-ribulose 5-phosphate (R03509, EC 5.3.1.24). Catalysed by phosphoribosylanthranilate isomerase: J162_02886.
4) 1-(2-Carboxyphenylamino)-1-deoxy-D-ribulose 5-phosphate => Indoleglycerol phosphate. 1-(2-Carboxyphenylamino)-1-deoxy-D-ribulose 5-phosphate <=> Indoleglycerol phosphate + CO2 + H2O (R03508, EC 4.1.1.48). Catalysed by indole-3-glycerol phosphate synthase: J162_00600.
5) Indoleglycerol phosphate => L-Tryptophan. L-Serine + Indoleglycerol phosphate <=> L-Tryptophan + D-Glyceraldehyde 3-phosphate + H2O (R02722, EC 4.2.1.20). Catalysed by tryptophan synthase alpha chain: J162_02882; tryptophan synthase beta chain: J162_02884.

Reaction sequence 7:
1) Glycerone phosphate <=> D-Glyceraldehyde 3-phosphate. D-Glyceraldehyde 3-phosphate <=> Glycerone phosphate (R01015, EC 5.3.1.1). Catalysed by triosephosphate isomerase (TIM): J162_02873.
2) D-Glyceraldehyde 3-phosphate <=> 3-Phospho-D-glyceroyl phosphate. D-Glyceraldehyde 3-phosphate + Orthophosphate + NAD+ <=> 3-Phospho-D-glyceroyl phosphate + NADH + H+ (R01061, EC 1.2.1.12). Catalysed by glyceraldehyde 3-phosphate dehydrogenase (phosphorylating): J162_03515.
3) 3-Phospho-D-glyceroyl phosphate <=> 3-Phospho-D-glycerate. ATP + 3-Phospho-D-glycerate <=> ADP + 3-Phospho-D-glyceroyl phosphate (R01512, EC 2.7.2.3). Catalysed by phosphoglycerate kinase: J162_03510.
4) 3-Phospho-D-glycerate <=> 2-Phospho-D-glycerate. 2-Phospho-D-glycerate <=> 3-Phospho-D-glycerate (R01518, EC 5.4.2.11). Catalysed by 2,3-bisphosphoglycerate-dependent phosphoglycerate mutase: J162_03043.
5) 2-Phospho-D-glycerate <=> Phosphoenolpyruvate. 2-Phospho-D-glycerate <=> Phosphoenolpyruvate + H2O (R00658, EC 4.2.1.11). Catalysed by enolase 1/2/3: J162_01861.
6) Phosphoenolpyruvate => Pyruvate. ATP + Pyruvate <=> ADP + Phosphoenolpyruvate (R00200, EC 2.7.1.40). Catalysed by pyruvate kinase: J162_03508.

Reaction sequence 8:
1) L-Aspartate => 4-Phospho-L-aspartate. Reaction R00480 (J162_01964, J162_03074), as in step 1 of reaction sequence 2.
2) 4-Phospho-L-aspartate => L-Aspartate 4-semialdehyde. Reaction R02291 (J162_02891), as in step 2 of reaction sequence 2.
3) L-Aspartate 4-semialdehyde => L-Homoserine. L-Homoserine + NAD+ <=> L-Aspartate 4-semialdehyde + NADH + H+ (R01773, EC 1.1.1.3). Catalysed by homoserine dehydrogenase: J162_03203; bifunctional aspartokinase / homoserine dehydrogenase 1: J162_01964. Alternatively: L-Homoserine + NADP+ <=> L-Aspartate 4-semialdehyde + NADPH + H+ (R01775, EC 1.1.1.3). Catalysed by homoserine dehydrogenase: J162_03203; bifunctional aspartokinase / homoserine dehydrogenase 1: J162_01964.
4) L-Homoserine => O-Phospho-L-homoserine. ATP + L-Homoserine <=> ADP + O-Phospho-L-homoserine (R01771, EC 2.7.1.39). Catalysed by homoserine kinase: J162_01965.
5) O-Phospho-L-homoserine => L-Threonine. O-Phospho-L-homoserine + H2O <=> L-Threonine + Orthophosphate (R01466, EC 4.2.3.1). Catalysed by threonine synthase: J162_01967.

Reaction sequence 9:
1) D-Fructose 6-phosphate + D-Glyceraldehyde 3-phosphate <=> D-Erythrose 4-phosphate + D-Xylulose 5-phosphate (R01067, EC 2.2.1.1). Catalysed by transketolase: J162_03535.
2) D-Erythrose 4-phosphate + D-Fructose 6-phosphate <=> Sedoheptulose 7-phosphate + D-Glyceraldehyde 3-phosphate. Sedoheptulose 7-phosphate + D-Glyceraldehyde 3-phosphate <=> D-Erythrose 4-phosphate + D-Fructose 6-phosphate (R08575, EC 2.2.1.2). Catalysed by transaldolase: J162_01025.
3) Sedoheptulose 7-phosphate + D-Glyceraldehyde 3-phosphate <=> D-Ribose 5-phosphate + D-Xylulose 5-phosphate (R01641, EC 2.2.1.1). Catalysed by transketolase: J162_03535.
4) D-Xylulose 5-phosphate <=> D-Ribulose 5-phosphate. D-Ribulose 5-phosphate <=> D-Xylulose 5-phosphate (R01529, EC 5.1.3.1). Catalysed by ribulose-phosphate 3-epimerase: J162_00592.
5) D-Ribulose 5-phosphate <=> D-Ribose 5-phosphate. D-Ribose 5-phosphate <=> D-Ribulose 5-phosphate (R01056, EC 5.3.1.6). Catalysed by ribose 5-phosphate isomerase A: J162_03577; ribose 5-phosphate isomerase B: J162_00283.

Reaction sequence 10:
1) Oxaloacetate + Acetyl-CoA => Citrate. Citrate + CoA <=> Acetyl-CoA + H2O + Oxaloacetate (R00351, EC 2.3.3.1, 2.3.3.5). Catalysed by citrate synthase: J162_03552; 2-methylcitrate synthase: J162_01268.
2) Citrate => Isocitrate. Citrate <=> cis-Aconitate + H2O (R01325, EC 4.2.1.3). Catalysed by aconitate hydratase: J162_02026; aconitate hydratase 2 / 2-methylisocitrate dehydratase: J162_02029. Then: Isocitrate <=> cis-Aconitate + H2O (R01900, EC 4.2.1.3). Catalysed by aconitate hydratase: J162_02026; aconitate hydratase 2 / 2-methylisocitrate dehydratase: J162_02029. Alternatively: Citrate <=> Isocitrate (R01324, EC 4.2.1.3). Catalysed by aconitate hydratase: J162_02026; aconitate hydratase 2 / 2-methylisocitrate dehydratase: J162_02029.
3) Isocitrate => 2-Oxoglutarate. Isocitrate + NADP+ <=> Oxalosuccinate + NADPH + H+ (R01899, EC 1.1.1.42). Catalysed by isocitrate dehydrogenase: J162_03990. Then: Oxalosuccinate <=> 2-Oxoglutarate + CO2 (R00268, EC 1.1.1.42). Catalysed by isocitrate dehydrogenase: J162_03990. Alternatively: Isocitrate + NADP+ <=> 2-Oxoglutarate + CO2 + NADPH + H+ (R00267, EC 1.1.1.42). Catalysed by isocitrate dehydrogenase: J162_03990. Alternatively: Isocitrate + NAD+ <=> 2-Oxoglutarate + CO2 + NADH + H+ (R00709, EC 1.1.1.41). Catalysed by isocitrate dehydrogenase (NAD+): J162_01169.

Reaction sequence 11:
1) Chorismate <=> Prephenate (R01715, EC 5.4.99.5). Catalysed by chorismate mutase: J162_03809; chorismate mutase / prephenate dehydratase: J162_01798.
2) Prephenate => Phenylpyruvate. Prephenate <=> Phenylpyruvate + H2O + CO2 (R01373, EC 4.2.1.51, 4.2.1.91). Catalysed by cyclohexadienyl dehydratase: J162_00715; chorismate mutase / prephenate dehydratase: J162_01798.
3) Phenylpyruvate => L-Phenylalanine. L-Phenylalanine + 2-Oxoglutarate <=> Phenylpyruvate + L-Glutamate (R00694, EC 2.6.1.57, 2.6.1.9). Catalysed by histidinol-phosphate aminotransferase: J162_01776, J162_01974, J162_03587; aromatic-amino-acid transaminase: J162_00236.

Reaction sequence 12:
1) Chorismate => Prephenate. Reaction R01715 (J162_03809, J162_01798), as in step 1 of reaction sequence 11.
2) Prephenate => 3-(4-Hydroxyphenyl)pyruvate. Prephenate + NAD+ <=> 3-(4-Hydroxyphenyl)pyruvate + CO2 + NADH + H+ (R01728, EC 1.3.1.12). Catalysed by prephenate dehydrogenase: J162_01672.
3) 3-(4-Hydroxyphenyl)pyruvate => L-Tyrosine. L-Tyrosine + 2-Oxoglutarate <=> 3-(4-Hydroxyphenyl)pyruvate + L-Glutamate (R00734, EC 2.6.1.57, 2.6.1.9). Catalysed by histidinol-phosphate aminotransferase: J162_01776, J162_01974, J162_03587; aromatic-amino-acid transaminase: J162_00236.

Reaction sequence 13:
1) L-Glutamate => L-Glutamyl 5-phosphate. ATP + L-Glutamate <=> ADP + L-Glutamyl 5-phosphate (R00239, EC 2.7.2.11). Catalysed by glutamate 5-kinase: J162_02505.
2) L-Glutamyl 5-phosphate => L-Glutamate 5-semialdehyde. L-Glutamate 5-semialdehyde + Orthophosphate + NADP+ <=> L-Glutamyl 5-phosphate + NADPH + H+ (R03313, EC 1.2.1.41). Catalysed by glutamate-5-semialdehyde dehydrogenase: J162_02504.
3) L-Glutamate 5-semialdehyde => (S)-1-Pyrroline-5-carboxylate. L-Glutamate 5-semialdehyde <=> (S)-1-Pyrroline-5-carboxylate + H2O (R03314). Non-enzymatic.
4) (S)-1-Pyrroline-5-carboxylate => L-Proline. L-Proline + NADP+ <=> (S)-1-Pyrroline-5-carboxylate + NADPH + H+ (R01251, EC 1.5.1.2). Catalysed by pyrroline-5-carboxylate reductase: J162_03090.

Reaction sequence 14:
1) L-Serine + L-Homocysteine => L-Cystathionine. L-Serine + L-Homocysteine <=> L-Cystathionine + H2O (R01290, EC 4.2.1.22). Catalysed by cystathionine beta-synthase: J162_03766.
2) L-Cystathionine => L-Cysteine. L-Cystathionine + H2O <=> L-Cysteine + Ammonia + 2-Oxobutanoate (R01001, EC 4.4.1.1). Catalysed by cystathionine gamma-lyase: J162_03765.

Reaction sequence 15 (genes listed for only part of it):
1) L-Aspartate => 4-Phospho-L-aspartate. Reaction R00480 (J162_01964, J162_03074), as in step 1 of reaction sequence 2.
2) 4-Phospho-L-aspartate => L-Aspartate 4-semialdehyde. Reaction R02291 (J162_02891), as in step 2 of reaction sequence 2.
3) L-Aspartate 4-semialdehyde => L-Homoserine. Reaction R01773 (J162_03203, J162_01964), as in step 3 of reaction sequence 8. Alternatively: Reaction R01775 (J162_03203, J162_01964), as in step 3 of reaction sequence 8.
4) L-Homoserine => O-Succinyl-L-homoserine. Succinyl-CoA + L-Homoserine <=> CoA + O-Succinyl-L-homoserine (R01777, EC 2.3.1.46). Catalysed by homoserine O-acetyltransferase/O-succinyltransferase: J162_02494, J162_03205.
5) O-Succinyl-L-homoserine => L-Cystathionine. O-Succinyl-L-homoserine + L-Cysteine <=> L-Cystathionine + Succinate (R03260, EC 2.5.1.48). Catalysed by cystathionine gamma-synthase: J162_03204.
6) From the product of step 3: L-Homoserine => O-Phospho-L-homoserine. Reaction R01771 (J162_01965), as in step 4 of reaction sequence 8.
7) O-Phospho-L-homoserine => L-Cystathionine. Reaction R13363. No gene is listed for this step.
8) L-Cystathionine => L-Homocysteine. Reaction R01286. No gene is listed for this step.
9) L-Homocysteine => L-Methionine. 5-Methyltetrahydrofolate + L-Homocysteine <=> Tetrahydrofolate + L-Methionine (R00946, EC 2.1.1.13). Catalysed by 5-methyltetrahydrofolate--homocysteine methyltransferase: J162_01708, J162_01709. Alternatively: 5-Methyltetrahydropteroyltri-L-glutamate + L-Homocysteine <=> Tetrahydropteroyltri-L-glutamate + L-Methionine (R04405, EC 2.1.1.14). Catalysed by 5-methyltetrahydropteroyltriglutamate--homocysteine methyltransferase: J162_00451.

Reaction sequence 16 (genes listed for only part of it):
1) Pyruvate => (R)-2-Methylmalate. Reaction R07399. No gene is listed for this step.
2) (R)-2-Methylmalate => 2-Methylmaleate. (R)-2-Methylmalate <=> 2-Methylmaleate + H2O (R03896, EC 4.2.1.35). Catalysed by 3-isopropylmalate/(R)-2-methylmalate dehydratase large subunit: J162_03623; 3-isopropylmalate/(R)-2-methylmalate dehydratase small subunit: J162_03622.
3) 2-Methylmaleate => D-erythro-3-Methylmalate. 2-Methylmaleate + H2O <=> D-erythro-3-Methylmalate (R03898, EC 4.2.1.35). Catalysed by 3-isopropylmalate/(R)-2-methylmalate dehydratase large subunit: J162_03623; 3-isopropylmalate/(R)-2-methylmalate dehydratase small subunit: J162_03622.
4) D-erythro-3-Methylmalate => 2-Oxobutanoate. 2-Oxobutanoate + CO2 + NADH + H+ <=> D-erythro-3-Methylmalate + NAD+ (R00994, EC 1.1.1.85). Catalysed by 3-isopropylmalate dehydrogenase: J162_03621.

Reaction sequence 17 (genes listed for only part of it):
1) 3-Phospho-D-glycerate <=> 3-Phosphonooxypyruvate. 3-Phospho-D-glycerate + NAD+ <=> 3-Phosphonooxypyruvate + NADH + H+ (R01513, EC 1.1.1.95). Catalysed by D-3-phosphoglycerate dehydrogenase / 2-oxoglutarate reductase: J162_00132, J162_01988.
2) 3-Phosphonooxypyruvate <=> O-Phospho-L-serine. O-Phospho-L-serine + 2-Oxoglutarate <=> 3-Phosphonooxypyruvate + L-Glutamate (R04173, EC 2.6.1.52). Catalysed by phosphoserine aminotransferase: J162_01797.
3) O-Phospho-L-serine => L-Serine. Reaction R00582. No gene is listed for this step.

Further reactions:
* L-Threonine => 2-Oxobutanoate. L-Threonine <=> 2-Oxobutanoate + Ammonia (R00996, EC 4.3.1.19). Catalysed by threonine dehydratase: J162_00497, J162_03619.
* L-Methionine => S-Adenosyl-L-methionine. Orthophosphate + Diphosphate + S-Adenosyl-L-methionine <=> ATP + L-Methionine + H2O (R00177, EC 2.5.1.6). Catalysed by S-adenosylmethionine synthetase: J162_00935.
* N-Acetylornithine => L-Ornithine. N-Acetylornithine + H2O <=> Acetate + L-Ornithine (R00669, EC 3.5.1.16). Catalysed by acetylornithine deacetylase: J162_02511.
* L-Arginine => L-Ornithine + Urea. L-Arginine + H2O <=> L-Ornithine + Urea (R00551, EC 3.5.3.1). Catalysed by arginase: J162_04142.
* D-Fructose 6-phosphate <=> D-Fructose 1,6-bisphosphate. ATP + D-Fructose 6-phosphate <=> ADP + D-Fructose 1,6-bisphosphate (R00756, EC 2.7.1.11). Catalysed by ATP-dependent phosphofructokinase / diphosphate-dependent phosphofructokinase: J162_03602.
* D-Fructose 1,6-bisphosphate <=> D-Glyceraldehyde 3-phosphate. D-Fructose 1,6-bisphosphate <=> Glycerone phosphate + D-Glyceraldehyde 3-phosphate (R01068, EC 4.1.2.13). Catalysed by fructose-bisphosphate aldolase, class I: J162_03507.
* Prephenate => L-Arogenate. Oxaloacetate + L-Arogenate <=> L-Aspartate + Prephenate (R01731, EC 2.6.1.57). Catalysed by aromatic-amino-acid transaminase: J162_00236.
* L-Arogenate => L-Phenylalanine. L-Arogenate <=> L-Phenylalanine + H2O + CO2 (R00691, EC 4.2.1.51, 4.2.1.91). Catalysed by cyclohexadienyl dehydratase: J162_00715; chorismate mutase / prephenate dehydratase: J162_01798.
* O-Acetyl-L-serine + Hydrogen sulfide => L-Cysteine. O-Acetyl-L-serine + Hydrogen sulfide <=> L-Cysteine + Acetate (R00897, EC 2.5.1.47). Catalysed by cysteine synthase: J162_03504, J162_03790.
* D-Ribose 5-phosphate => 5-Phospho-alpha-D-ribose 1-diphosphate. ATP + D-Ribose 5-phosphate <=> AMP + 5-Phospho-alpha-D-ribose 1-diphosphate (R01049, EC 2.7.6.1). Catalysed by ribose-phosphate pyrophosphokinase: J162_01072.
* 3-Methyl-2-oxobutanoic acid => alpha-Isopropylmalate. alpha-Isopropylmalate + CoA <=> Acetyl-CoA + 3-Methyl-2-oxobutanoic acid + H2O (R01213, EC 2.3.3.13). Catalysed by 2-isopropylmalate synthase: J162_03620.
* alpha-Isopropylmalate => (2R,3S)-3-Isopropylmalate. (2R,3S)-3-Isopropylmalate <=> alpha-Isopropylmalate (R10170, EC 4.2.1.33). Catalysed by 3-isopropylmalate/(R)-2-methylmalate dehydratase large subunit: J162_03623; 3-isopropylmalate/(R)-2-methylmalate dehydratase small subunit: J162_03622.
* (2R,3S)-3-Isopropylmalate => 4-Methyl-2-oxopentanoate. (2R,3S)-3-Isopropylmalate + NAD+ <=> 4-Methyl-2-oxopentanoate + CO2 + NADH + H+ (R10052, EC 1.1.1.85). Catalysed by 3-isopropylmalate dehydrogenase: J162_03621.
* L-Aspartate => L-Asparagine. ATP + L-Aspartate + L-Glutamine + H2O <=> AMP + Diphosphate + L-Asparagine + L-Glutamate (R00578, EC 6.3.5.4). Catalysed by asparagine synthase (glutamine-hydrolysing): J162_00160, J162_00168, J162_01576, J162_01618.
* L-Glutamate => L-Glutamine. ATP + L-Glutamate + Ammonia <=> ADP + Orthophosphate + L-Glutamine (R00253, EC 6.3.1.2). Catalysed by glutamine synthetase: J162_00318, J162_02643, J162_02645.
* L-Glutamine => L-Glutamate. 2 L-Glutamate + NADP+ <=> L-Glutamine + 2-Oxoglutarate + NADPH + H+ (R00114, EC 1.4.1.13). Catalysed by glutamate synthase (NADPH) large chain: J162_00143; glutamate synthase (NADPH) small chain: J162_00142.
* L-Threonine <=> Glycine. L-Threonine <=> Glycine + Acetaldehyde (R00751, EC 4.1.2.48). Catalysed by threonine aldolase: J162_00596.
* Glycine <=> L-Serine. 5,10-Methylenetetrahydrofolate + Glycine + H2O <=> Tetrahydrofolate + L-Serine (R00945, EC 2.1.2.1). Catalysed by glycine hydroxymethyltransferase: J162_00862.
* L-Serine => Pyruvate. L-Serine <=> Pyruvate + Ammonia (R00220, EC 4.3.1.17, 4.3.1.19). Catalysed by L-serine dehydratase: J162_03201; threonine dehydratase: J162_00497, J162_03619.
* 2-Oxoglutarate <=> L-Glutamate. L-Alanine + 2-Oxoglutarate <=> Pyruvate + L-Glutamate (R00258, EC 2.6.1.2). Catalysed by alanine-synthesizing transaminase: J162_03661.
* (S)-1-Pyrroline-5-carboxylate => L-Proline. L-Proline + NAD+ <=> (S)-1-Pyrroline-5-carboxylate + NADH + H+ (R01248, EC 1.5.1.2). Catalysed by pyrroline-5-carboxylate reductase: J162_03090.
* O-Phospho-L-serine => L-Cysteine. O-Phospho-L-serine + Hydrogen sulfide <=> L-Cysteine + Orthophosphate (R07274, EC 2.5.1.47). Catalysed by cysteine synthase: J162_03504, J162_03790.
* L-Phenylalanine => L-Tyrosine. Tetrahydrobiopterin + L-Phenylalanine + Oxygen <=> Dihydrobiopterin + L-Tyrosine + H2O (R01795, EC 1.14.16.1). Catalysed by phenylalanine-4-hydroxylase: J162_00287.
* L-Histidinol => L-Histidine. L-Histidinol + 2 NAD+ + H2O <=> L-Histidine + 2 NADH + 2 H+ (R01158, EC 1.1.1.23). Catalysed by histidinol dehydrogenase: J162_01973.
* L-Leucine <=> 4-Methyl-2-oxopentanoate. L-Leucine + 2-Oxoglutarate <=> 4-Methyl-2-oxopentanoate + L-Glutamate (R01090, EC 2.6.1.42). Catalysed by branched-chain amino acid aminotransferase: J162_01049.

Name of this pathway: Biosynthesis of amino acids - Xanthomonas citri pv. citri MN10
KEGG pathway xcw01230
Class: Pathway map

Modules complete in this genome:
* Valine/isoleucine biosynthesis, pyruvate => valine / 2-oxobutanoate => isoleucine (M00019)
* Shikimate pathway, phosphoenolpyruvate + erythrose-4P => chorismate (M00022)
* Tryptophan biosynthesis, chorismate => tryptophan (M00023)
* Phenylalanine biosynthesis, chorismate => phenylpyruvate => phenylalanine (M00024)
* Tyrosine biosynthesis, chorismate => HPP => tyrosine (M00025)
* Histidine biosynthesis, PRPP => histidine (M00026)
* Ornithine biosynthesis, glutamate => ornithine (M00028)
* Cysteine biosynthesis, homocysteine + serine => cysteine (M00338)
* Citrate cycle, first carbon oxidation, oxaloacetate => 2-oxoglutarate (M00010)
* Glycolysis, core module involving three-carbon compounds (M00002)
* PRPP biosynthesis, ribose-5P => PRPP (M00005)
* Pentose phosphate pathway, non-oxidative phase, fructose-6P => ribose-5P (M00007)
* Proline biosynthesis, glutamate => proline (M00015)
* Lysine biosynthesis, succinyl-DAP pathway, aspartate => lysine (M00016)
* Threonine biosynthesis, aspartate => homoserine => threonine (M00018)
* Isoleucine biosynthesis, threonine => 2-oxobutanoate => isoleucine (M00570)
* Leucine biosynthesis, 2-oxoisovalerate => 2-oxoisocaproate (M00432)
* Arginine biosynthesis, glutamate => acetylcitrulline => arginine (M00845)
